One subsystem of KBase model GCF_000724775.3, a genome-scale metabolic model of Lysinibacillus fusiformis: 11 reactions and 16 genes.
The model file names no subsystems; reactions are grouped by the subsystem or pathway that their identifiers have in BiGG, VMH, KEGG or MetaCyc, so a group may be only a fragment of its pathway.

1. (3R)-3-Hydroxybutanoyl-CoA hydro-lyase, EC 4.2.1.55
   (R)-3-Hydroxybutanoyl-CoA ⇌ H2O + Crotonyl-CoA  (cytosol)
   Genes: HR49_RS04295
   KEGG R03027

2. isocitrate glyoxylate-lyase (succinate-forming), EC 4.1.3.1
   Isocitrate ⇌ Succinate + Glyoxalate  (cytosol)
   Genes: aceA
   KEGG R00479

3. Glycolate:NADP+ oxidoreductase, EC 1.1.1.26, 1.1.1.79
   NADP + Glycolate ⇌ NADPH + Glyoxalate + H+  (cytosol)
   Genes: HR49_RS21770
   KEGG R00465

4. Glycolate:NAD+ oxidoreductase, EC 1.1.1.26, 1.1.1.29, 1.1.99.14
   NAD + Glycolate ⇌ NADH + Glyoxalate + H+  (cytosol)
   Genes: HR49_RS21770
   KEGG R00717

5. aldehyde dehydrogenase (glyoxylate, NAD)
   H2O + NAD + Glyoxalate ⇌ NADH + 2 H+ + Oxalate  (cytosol)
   Genes: HR49_RS00680 and HR49_RS15135 and HR49_RS09605 and adh and HR49_RS19760

6. hydrogen-peroxide:hydrogen-peroxide oxidoreductase, EC 1.11.1.21, 1.11.1.6
   2 H2O2 → 2 H2O + O2  (cytosol)
   Genes: HR49_RS22755 and HR49_RS19775 and HR49_RS02990 and HR49_RS04130
   KEGG R00009

7. tartrate dehydrogenase, EC 1.1.1.93
   NAD + Tartrate ⇌ NADH + H+ + Oxaloglycolate  (cytosol)
   Genes: HR49_RS15145
   KEGG R06180

8. meso-Tartaric acid:NAD+ oxidoreductase, EC 1.1.1.93
   NAD + meso-Tartrate ⇌ NADH + H+ + Oxaloglycolate  (cytosol)
   Genes: HR49_RS15145
   KEGG R02545

9. Formate:NAD+ oxidoreductase, EC 1.17.1.9, 1.2.1.2
   NAD + Formate → NADH + CO2  (cytosol)
   Genes: fdhF or fdhD
   KEGG R00519

10. 2-Phosphoglycolate phosphohydrolase, EC 3.1.3.18
   H2O + 2-Phosphoglycolate → Phosphate + Glycolate  (cytosol)
   Genes: HR49_RS14760
   KEGG R01334

11. glycolaldehyde:NAD+ oxidoreductase, EC 1.2.1.21
   H2O + NAD + Glycolaldehyde → NADH + 2 H+ + Glycolate  (cytosol)
   KEGG R01333

Subsystem: Glyoxylate and dicarboxylate metabolism